Generated from BioCyc Pathway/Genome Database (ErlonMendes/Engenharia-Quimica-MATLAB): arsenic detoxification (yeast)
Organism: Clostridium acetobutylicum ATCC 824
3 reactions and 2 genes.

reaction | equation | compartment | EC | gene rule | PMID
_3.6.3.16-RXN: 3.6.3.16-RXN | arsenite [CCO-IN] + H2O [CCO-IN] + ATP [CCO-IN] -> arsenite [CCO-OUT] + phosphate [CCO-IN] + ADP [CCO-IN] + H+ [CCO-IN] | several | 3.6.3.16 | - | -
RXN-982-ARSENATE/Reduced-NrdH-Proteins/PROTON//CPD-763/Oxidized-NrdH-Proteins/WATER.76. | arsenate + a reduced NrdH glutaredoxin-like protein + H+ -> arsenite + an oxidized NrdH glutaredoxin-like protein + H2O | CCO-CYTOSOL | 1.20.4.1 | (CA_P0105) or (CA_C0417) | -
RXN-982: arsenate reductase (glutaredoxin) | arsenate + a reduced glutaredoxin + H+ -> arsenite + an oxidized glutaredoxin + H2O | CCO-CYTOSOL | 1.20.4.1 | (CA_P0105) or (CA_C0417) | -

Genes: CA_P0105, CA_C0417